One subsystem of Rectum.out.p_ctg.gfa.seq.fa.len.circular.fa.047 (ParkinsonLab/ChickenGIT_modeling), a genome-scale metabolic model of an organism or community that the file does not name: 23 reactions and 1 gene.

1. 2,5-dioxopentanoate:NADP+ 5-oxidoreductase, EC 1.2.1.26
   H2O + NADP + 2,5-Dioxopentanoate ⇌ 2 H+ + NADPH + 2-Oxoglutarate  (cytosol)
   Genes: Rectum_out_p_ctg_gfa_seq_fa_len_circular_1582658_1584088

2. Acetaldehyde:NAD+ oxidoreductase, EC 1.2.1.3, 1.1.1.70
   H2O + NAD + Acetaldehyde → 2 H+ + NADH + Acetate  (cytosol)
   Genes: Rectum_out_p_ctg_gfa_seq_fa_len_circular_1582658_1584088

3. 3-aminopropanal:NAD+ oxidoreductase, EC 1.2.1.3, 1.1.1.70
   2 H+ + NADH + beta-Alanine ⇌ H2O + NAD + 3-Aminopropanal  (cytosol)
   Genes: Rectum_out_p_ctg_gfa_seq_fa_len_circular_1582658_1584088

4. D-Glyceraldehyde:NAD+ oxidoreductase, EC 1.2.1.3, 1.1.1.70
   H2O + NAD + D-Glyceraldehyde → 2 H+ + NADH + Glycerate  (cytosol)
   Genes: Rectum_out_p_ctg_gfa_seq_fa_len_circular_1582658_1584088

5. 4-Aminobutyraldehyde:NAD+ oxidoreductase, EC 1.2.1.3, 1.1.1.70
   H2O + NADP + 4-Aminobutanal → 2 H+ + NADPH + GABA  (cytosol)
   Genes: Rectum_out_p_ctg_gfa_seq_fa_len_circular_1582658_1584088

6. 4-aminobutanal:NAD+ 1-oxidoreductase, EC 1.2.1.3, 1.1.1.70
   H2O + NAD + 4-Aminobutanal → 2 H+ + NADH + GABA  (cytosol)
   Genes: Rectum_out_p_ctg_gfa_seq_fa_len_circular_1582658_1584088

7. Indole-3-acetaldehyde:NAD+ oxidoreductase, EC 1.2.1.3, 1.1.1.70
   H2O + NAD + Indoleacetaldehyde ⇌ 2 H+ + NADH + Indoleacetate  (cytosol)
   Genes: Rectum_out_p_ctg_gfa_seq_fa_len_circular_1582658_1584088

8. 2-Propyn-1-al:NAD+ oxidoreductase, EC 1.2.1.3, 1.1.1.70
   H2O + NAD + 2-Propyn-1-al ⇌ 2 H+ + NADH + Propynoate  (cytosol)
   Genes: Rectum_out_p_ctg_gfa_seq_fa_len_circular_1582658_1584088

9. D-Glucuronolactone:NAD+ oxidoreductase, EC 1.2.1.3, 1.1.1.70
   2 H2O + NAD + Glucurone → 3 H+ + NADH + D-Glucarate  (cytosol)
   Genes: Rectum_out_p_ctg_gfa_seq_fa_len_circular_1582658_1584088

10. 4-Trimethylammoniobutanal:NAD+ 1-oxidoreductase, EC 1.2.1.3, 1.1.1.70
   H2O + NAD + 4-Trimethylammoniobutanal ⇌ 2 H+ + NADH + gamma-butyrobetaine  (cytosol)
   Genes: Rectum_out_p_ctg_gfa_seq_fa_len_circular_1582658_1584088

11. 3,4-Dihydroxyphenylacetaldehyde:NAD+ oxidoreductase, EC 1.2.1.3, 1.1.1.70
   H2O + NAD + Protocatechuatealdehyde ⇌ 2 H+ + NADH + Homoprotocatechuate  (cytosol)
   Genes: Rectum_out_p_ctg_gfa_seq_fa_len_circular_1582658_1584088

12. (S)-Methylmalonate semialdehyde:NAD+ oxidoreductase, EC 1.2.1.3, 1.1.1.70
   H2O + NAD + 3-Oxo-2-methylpropanoate ⇌ 2 H+ + NADH + Methylmalonate  (cytosol)
   Genes: Rectum_out_p_ctg_gfa_seq_fa_len_circular_1582658_1584088

13. Imidazole acetaldehyde:NAD+ oxidoreductase, EC 1.2.1.3, 1.1.1.70
   H2O + NAD + Imidazole acetaldehyde ⇌ 2 H+ + NADH + 4-Imidazoleacetate  (cytosol)
   Genes: Rectum_out_p_ctg_gfa_seq_fa_len_circular_1582658_1584088

14. 3alpha,7alpha-Dihydroxy-5beta-cholestan-26-al:NAD+ oxidoreductase, EC 1.2.1.3, 1.1.1.70
   H2O + NAD + 3alpha,7alpha-Dihydroxy-5beta-cholestan-26-al ⇌ 2 H+ + NADH + 3alpha,7alpha-Dihydroxy-5beta-cholestanate  (cytosol)
   Genes: Rectum_out_p_ctg_gfa_seq_fa_len_circular_1582658_1584088

15. 3,4-Dihydroxymandelaldehyde:NAD+ oxidoreductase, EC 1.2.1.3, 1.1.1.70
   H2O + NAD + 3,4-Dihydroxymandelaldehyde ⇌ 2 H+ + NADH + Dihydroxymandelic acid  (cytosol)
   Genes: Rectum_out_p_ctg_gfa_seq_fa_len_circular_1582658_1584088

16. 3-Methoxy-4-hydroxyphenylglycolaldehyde:NAD+ oxidoreductase, EC 1.2.1.3, 1.1.1.70
   H2O + NAD + 3-Methoxy-4-hydroxyphenylglycolaldehyde ⇌ 2 H+ + NADH + Vanillylmandelic acid  (cytosol)
   Genes: Rectum_out_p_ctg_gfa_seq_fa_len_circular_1582658_1584088

17. 5-Hydroxyindoleacetaldehyde:NAD+ oxidoreductase, EC 1.2.1.3, 1.1.1.70
   H2O + NAD + 5-Hydroxyindoleacetaldehyde ⇌ 2 H+ + NADH + 5-Hydroxyindoleacetate  (cytosol)
   Genes: Rectum_out_p_ctg_gfa_seq_fa_len_circular_1582658_1584088

18. N4-Acetylaminobutanal:NAD+ oxidoreductase, EC 1.2.1.3, 1.1.1.70
   H2O + NAD + N4-Acetylaminobutanal ⇌ 2 H+ + NADH + 4-Acetamidobutanoate  (cytosol)
   Genes: Rectum_out_p_ctg_gfa_seq_fa_len_circular_1582658_1584088

19. Chloroacetaldehyde:NAD+ oxidoreductase, EC 1.2.1.3, 1.1.1.70
   H2O + NAD + 2-Chloroethanal ⇌ 2 H+ + NADH + Chloroacetic acid  (cytosol)
   Genes: Rectum_out_p_ctg_gfa_seq_fa_len_circular_1582658_1584088

20. Aldehyde:NAD+ oxidoreductase, EC 1.2.1.3, 1.1.1.70
   H2O + NAD + Perillaldehyde ⇌ 2 H+ + NADH + Perillic acid  (cytosol)
   Genes: Rectum_out_p_ctg_gfa_seq_fa_len_circular_1582658_1584088

21. 1-octanal dehydrogenase (NAD+), EC 1.2.1.3, 1.1.1.70
   H2O + NAD + octanal ⇌ 2 H+ + NADH + octanoate  (cytosol)
   Genes: Rectum_out_p_ctg_gfa_seq_fa_len_circular_1582658_1584088

22. fatty aldehyde dehydrogenase, EC 1.2.1.3, 1.1.1.70
   H2O + NAD + 1-Octanal ⇌ 2 H+ + NADH + octanoate  (cytosol)
   Genes: Rectum_out_p_ctg_gfa_seq_fa_len_circular_1582658_1584088

23. 3-Butyn-1-al:NAD+ oxidoreductase, EC 1.2.1.3, 1.1.1.70
   H2O + NAD + 3-Butyn-1-al ⇌ 2 H+ + NADH + 3-Butynoate  (cytosol)
   Genes: Rectum_out_p_ctg_gfa_seq_fa_len_circular_1582658_1584088

Subsystem: hypotaurine degradation